# Biosynthesis of secondary metabolites - Sagittula stellata (part 2 of 2)
KEGG pathway sstl01110
Organism: Sagittula stellata (Prokaryotes > Bacteria > Alphaproteobacteria > Sagittula)
Projected from a reference pathway through KEGG orthologs, so not all of it need apply to this organism.
Only part of this genome's gene assignments is listed here.

## Further reactions
  (2S,4S)-4-Hydroxy-2,3,4,5-tetrahydrodipicolinate <=> 2,3,4,5-Tetrahydrodipicolinate. 2,3,4,5-Tetrahydrodipicolinate + NAD+ + H2O <=> (2S,4S)-4-Hydroxy-2,3,4,5-tetrahydrodipicolinate + NADH + H+ (R04198, EC 1.17.1.8). Catalysed by 4-hydroxy-tetrahydrodipicolinate reductase: dapB (ABFK29_17845).
  (2S,4S)-4-Hydroxy-2,3,4,5-tetrahydrodipicolinate <=> 2,3,4,5-Tetrahydrodipicolinate. 2,3,4,5-Tetrahydrodipicolinate + NADP+ + H2O <=> (2S,4S)-4-Hydroxy-2,3,4,5-tetrahydrodipicolinate + NADPH + H+ (R04199, EC 1.17.1.8). Catalysed by 4-hydroxy-tetrahydrodipicolinate reductase: dapB.
  LL-2,6-Diaminoheptanedioate <=> meso-2,6-Diaminoheptanedioate (R02735, EC 5.1.1.7). Catalysed by diaminopimelate epimerase: dapF (ABFK29_20320).
  meso-2,6-Diaminoheptanedioate <=> L-Lysine. meso-2,6-Diaminoheptanedioate <=> L-Lysine + CO2 (R00451, EC 4.1.1.20). Catalysed by diaminopimelate decarboxylase: lysA (ABFK29_01105).
  L-Serine <=> O-Acetyl-L-serine. L-Serine + Acetyl-CoA <=> O-Acetyl-L-serine + CoA (R00586, EC 2.3.1.30). Catalysed by serine O-acetyltransferase: cysE (ABFK29_14070).
  O-Phospho-L-homoserine <=> L-Threonine. O-Phospho-L-homoserine + H2O <=> L-Threonine + Orthophosphate (R01466, EC 4.2.3.1). Catalysed by threonine synthase: thrC (ABFK29_07360).
  Chorismate <=> Prephenate (R01715, EC 5.4.99.5). Catalysed by chorismate mutase: ABFK29_00125.
  Acyl-carrier protein + Malonyl-CoA <=> Malonyl-[acyl-carrier protein]. Malonyl-CoA + Acyl-carrier protein <=> CoA + Malonyl-[acyl-carrier protein] (R01626, EC 2.3.1.39). Catalysed by [acyl-carrier-protein] S-malonyltransferase: fabD (ABFK29_14320).
  Acetyl-CoA <=> Malonyl-CoA. ATP + Acetyl-CoA + HCO3- <=> ADP + Orthophosphate + Malonyl-CoA (R00742, EC 6.4.1.2). Catalysed by acetyl-CoA carboxylase, biotin carboxylase subunit: accC (ABFK29_16665); acetyl-CoA carboxylase carboxyl transferase subunit beta: accD (ABFK29_00715); acetyl-CoA carboxylase biotin carboxyl carrier protein: accB (ABFK29_16660).
  Acetaldehyde <=> Acetate. Acetaldehyde + NAD+ + H2O <=> Acetate + NADH + H+ (R00710, EC 1.2.1.3). Catalysed by aldehyde dehydrogenase (NAD+): ABFK29_11775, ABFK29_20690.
  Acetate <=> Acetyl-CoA. ATP + Acetate + CoA <=> AMP + Diphosphate + Acetyl-CoA (R00235, EC 6.2.1.1). Catalysed by acetyl-CoA synthetase: acs (ABFK29_16645).
  Malonyl-CoA <=> Dodecanoyl-[acyl-carrier protein]. Malonyl-CoA + Acetyl-CoA <=> Dodecanoyl-[acyl-carrier protein] (R11671). Catalysed by 3-oxoacyl-[acyl-carrier protein] reductase: ABFK29_22385, ABFK29_23700; [acyl-carrier-protein] S-malonyltransferase: fabD.
  4-Hydroxybenzoyl-CoA <=> 4-Hydroxybenzoate. 4-Hydroxybenzoyl-CoA + H2O <=> 4-Hydroxybenzoate + CoA (R01301, EC 3.1.2.23). Catalysed by 4-hydroxybenzoyl-CoA thioesterase: ABFK29_23600.
  Pyruvate <=> Phosphoenolpyruvate. ATP + Pyruvate <=> ADP + Phosphoenolpyruvate (R00200, EC 2.7.1.40). Catalysed by pyruvate kinase: pyk (ABFK29_04635).
  Pyruvate <=> Acetyl-CoA. Pyruvate + CoA + NAD+ <=> Acetyl-CoA + CO2 + NADH + H+ (R00209, EC 1.2.1.104). Catalysed by pyruvate dehydrogenase E1 component subunit alpha: pdhA (ABFK29_14045); pyruvate dehydrogenase E1 component: aceE (ABFK29_00545), mdeB (ABFK29_02010); dihydrolipoyl dehydrogenase: lpdA; pyruvate dehydrogenase E2 component (dihydrolipoyllysine-residue acetyltransferase): aceF (ABFK29_00540).
  Sinapyl alcohol <=> Syringyl lignin (R03919, EC 1.11.1.21). Catalysed by catalase-peroxidase: katG (ABFK29_06730).
  Coniferyl alcohol <=> Guaiacyl lignin (R02596, EC 1.11.1.21). Catalysed by catalase-peroxidase: katG.
  4-Coumaryl alcohol <=> p-Hydroxyphenyl lignin (R04007, EC 1.11.1.21). Catalysed by catalase-peroxidase: katG.
  Dimethylallyl diphosphate <=> tRNA containing 6-isopentenyladenosine. Dimethylallyl diphosphate + tRNA adenine <=> Diphosphate + tRNA containing 6-isopentenyladenosine (R01122, EC 2.5.1.75). Catalysed by tRNA dimethylallyltransferase: miaA (ABFK29_10620).
  Dimethylallyl diphosphate <=> 1-Hydroxy-2-methyl-2-butenyl 4-diphosphate. Dimethylallyl diphosphate + 2 Oxidized ferredoxin + H2O <=> 1-Hydroxy-2-methyl-2-butenyl 4-diphosphate + 2 Reduced ferredoxin + 2 H+ (R08210, EC 1.17.7.4). Catalysed by 4-hydroxy-3-methylbut-2-en-1-yl diphosphate reductase: ispH.
  Menaquinone <=> Menaquinol. Menaquinone + H+ + NADH <=> Menaquinol + NAD+ (R02964, EC 1.6.5.2). Catalysed by NAD(P)H dehydrogenase (quinone): wrbA (ABFK29_02110).
  Phylloquinol <=> Phylloquinone. Phylloquinone + NADH + H+ <=> Phylloquinol + NAD+ (R03816, EC 1.6.5.2). Catalysed by NAD(P)H dehydrogenase (quinone): wrbA.
  2-Oxoglutarate <=> Succinyl-CoA. 2-Oxoglutarate + CoA + NAD+ <=> Succinyl-CoA + CO2 + NADH + H+ (R08549, EC 1.2.1.105). Catalysed by dihydrolipoyl dehydrogenase: lpdA; 2-oxoglutarate dehydrogenase E2 component (dihydrolipoamide succinyltransferase): odhB (ABFK29_17340).
  L-Glutamate <=> 2-Oxoglutarate. 2 L-Glutamate + NADP+ <=> L-Glutamine + 2-Oxoglutarate + NADPH + H+ (R00114, EC 1.4.1.13). Catalysed by glutamate synthase (NADPH) large chain: gltB (ABFK29_19670).
  L-Glutamate <=> L-Glutamyl 5-phosphate. ATP + L-Glutamate <=> ADP + L-Glutamyl 5-phosphate (R00239, EC 2.7.2.11). Catalysed by glutamate 5-kinase: proB (ABFK29_11235).
  N-Acetyl-L-glutamate <=> N-Acetyl-L-glutamate 5-phosphate. ATP + N-Acetyl-L-glutamate <=> ADP + N-Acetyl-L-glutamate 5-phosphate (R02649, EC 2.7.2.8). Catalysed by acetylglutamate kinase: argB (ABFK29_04025).
  L-Glutamate + L-Aspartate 4-semialdehyde <=> 2-Oxoglutarate + L-2,4-Diaminobutanoate (R06977, EC 2.6.1.76). Catalysed by diaminobutyrate-2-oxoglutarate transaminase: ectB (ABFK29_20895).
  Uroporphyrinogen I <=> Coproporphyrinogen I. Uroporphyrinogen I <=> Coproporphyrinogen I + 4 CO2 (R04972, EC 4.1.1.37). Catalysed by uroporphyrinogen decarboxylase: hemE.
  Heme <=> Heme O. Heme + H2O + trans,trans-Farnesyl diphosphate <=> Heme O + Diphosphate (R07411, EC 2.5.1.141). Catalysed by heme o synthase: cyoE (ABFK29_07385).
  L-Serine <=> Pyruvate. L-Serine <=> Pyruvate + Ammonia (R00220, EC 4.3.1.19). Catalysed by threonine dehydratase: ABFK29_00305.
  L-Serine <=> O-Phospho-L-serine. O-Phospho-L-serine + H2O <=> L-Serine + Orthophosphate (R00582, EC 3.1.3.3). Catalysed by phosphoserine phosphatase: serB (ABFK29_00825).
  L-Cystathionine <=> L-Homocysteine. L-Cystathionine + H2O <=> L-Homocysteine + Ammonia + Pyruvate (R01286, EC 4.4.1.13). Catalysed by cysteine-S-conjugate beta-lyase: metC (ABFK29_22485).
  2-(2'-Methylthio)ethylmalic acid <=> 3-(2'-Methylthio)ethylmalic acid (R08620, EC 4.2.1.170). Catalysed by 3-isopropylmalate/(R)-2-methylmalate dehydratase large subunit: leuC.
  2-Oxo-5-methylthiopentanoic acid <=> Homomethionine. 2-Oxo-5-methylthiopentanoic acid + L-Amino acid <=> Homomethionine + 2-Oxo acid (R08622, EC 2.6.1.-). Catalysed by branched-chain amino acid aminotransferase: ABFK29_17510.
  2-Phospho-D-glycerate <=> Phosphoenolpyruvate. 2-Phospho-D-glycerate <=> Phosphoenolpyruvate + H2O (R00658, EC 4.2.1.11). Catalysed by enolase 1/2/3: eno (ABFK29_13555).
  2-Phospho-D-glycerate <=> 3-Phospho-D-glycerate (R01518, EC 5.4.2.12). Catalysed by 2,3-bisphosphoglycerate-independent phosphoglycerate mutase: gpmI (ABFK29_00380).
  Ammonia <=> L-Glutamine. L-Glutamine + H2O <=> L-Glutamate + Ammonia (R00256, EC 3.5.1.2, 6.3.5.5). Catalysed by carbamoyl-phosphate synthase large subunit: carB; carbamoyl-phosphate synthase small subunit: carA; phosphoribosylformylglycinamidine synthase subunit PurQ / glutaminase: purQ (ABFK29_12645).
  L-Proline <=> (S)-1-Pyrroline-5-carboxylate. L-Proline + Quinone <=> (S)-1-Pyrroline-5-carboxylate + Hydroquinone (R01253, EC 1.5.5.2). Catalysed by RHH-type transcriptional regulator, proline utilization regulon repressor / proline dehydrogenase / delta 1-pyrroline-5-carboxylate dehydrogenase: putA (ABFK29_19960).
  ATP + Glycerol <=> ADP + sn-Glycerol 3-phosphate (R00847, EC 2.7.1.30). Catalysed by glycerol kinase: ABFK29_11880.
  Links D-Glyceraldehyde and D-Glycerate. D-Glyceraldehyde + NAD+ + H2O <=> D-Glycerate + NADH + H+ (R01752, EC 1.2.1.3). Catalysed by aldehyde dehydrogenase (NAD+): ABFK29_11775, ABFK29_20690.
  CDP-diacylglycerol <=> Phosphatidylserine. CDP-diacylglycerol + L-Serine <=> CMP + Phosphatidylserine (R01800, EC 2.7.8.8). Catalysed by CDP-diacylglycerol---serine O-phosphatidyltransferase: pssA (ABFK29_19365).
  ADP <=> ATP. ATP + NDP <=> ADP + Nucleoside triphosphate (R00331, EC 2.7.4.6). Catalysed by nucleoside-diphosphate kinase: ndk (ABFK29_14185).
  N-Acetyl-L-glutamate 5-semialdehyde <=> N-Acetyl-L-glutamate 5-phosphate. N-Acetyl-L-glutamate 5-semialdehyde + Orthophosphate + NADP+ <=> N-Acetyl-L-glutamate 5-phosphate + NADPH + H+ (R03443, EC 1.2.1.38). Catalysed by N-acetyl-gamma-glutamyl-phosphate reductase: argC (ABFK29_13570).
  sn-Glycerol 3-phosphate <=> Glycerone phosphate. sn-Glycerol 3-phosphate + FAD <=> Glycerone phosphate + FADH2 (R00848, EC 1.1.5.3). Catalysed by glycerol-3-phosphate dehydrogenase: glpD (ABFK29_18545).
  sn-Glycerol 3-phosphate <=> 1-Acyl-sn-glycerol 3-phosphate. Acyl phosphate + sn-Glycerol 3-phosphate <=> 1-Acyl-sn-glycerol 3-phosphate + Orthophosphate (R12241, EC 2.3.1.275). Catalysed by acyl phosphate:glycerol-3-phosphate acyltransferase: plsY (ABFK29_04380).
  D-Ribulose 5-phosphate <=> D-Xylulose 5-phosphate (R01529, EC 5.1.3.1). Catalysed by ribulose-phosphate 3-epimerase: rpe (ABFK29_17120).
  2-Polyprenyl-6-methoxyphenol <=> 2-Polyprenyl-6-methoxy-1,4-benzoquinone. 2-Polyprenyl-6-methoxyphenol + Oxygen <=> 2-Polyprenyl-6-methoxy-1,4-benzoquinone + H2O (R08773, EC 1.14.13.-). Catalysed by 2-octaprenyl-6-methoxyphenol hydroxylase: ABFK29_05640.
  2-Polyprenyl-6-methoxy-1,4-benzoquinone <=> 2-Polyprenyl-3-methyl-6-methoxy-1,4-benzoquinone. 2-Polyprenyl-6-methoxy-1,4-benzoquinone + S-Adenosyl-L-methionine <=> 2-Polyprenyl-3-methyl-6-methoxy-1,4-benzoquinone + S-Adenosyl-L-homocysteine (R08774). Catalysed by demethylmenaquinone methyltransferase / 2-methoxy-6-polyprenyl-1,4-benzoquinol methylase: ubiE.
  D-Fructose 6-phosphate <=> D-Fructose 1,6-bisphosphate. ATP + D-Fructose 6-phosphate <=> ADP + D-Fructose 1,6-bisphosphate (R00756, EC 2.7.1.11). Catalysed by 6-phosphofructokinase 2: ABFK29_01270.
  D-Fructose 1,6-bisphosphate <=> Glycerone phosphate + D-Glyceraldehyde 3-phosphate (R01068, EC 4.1.2.13). Catalysed by fructose-bisphosphate aldolase, class I: ABFK29_13965.
  D-Glyceraldehyde 3-phosphate <=> Glycerone phosphate (R01015, EC 5.3.1.1). Catalysed by triosephosphate isomerase (TIM): tpiA (ABFK29_10355).
  D-Glyceraldehyde 3-phosphate <=> 3-Phospho-D-glyceroyl phosphate. D-Glyceraldehyde 3-phosphate + Orthophosphate + NAD+ <=> 3-Phospho-D-glyceroyl phosphate + NADH + H+ (R01061, EC 1.2.1.12). Catalysed by glyceraldehyde 3-phosphate dehydrogenase (phosphorylating): gap (ABFK29_09615), gap (ABFK29_12620).
  D-Glyceraldehyde 3-phosphate + D-Fructose 6-phosphate <=> D-Erythrose 4-phosphate + D-Xylulose 5-phosphate. D-Fructose 6-phosphate + D-Glyceraldehyde 3-phosphate <=> D-Erythrose 4-phosphate + D-Xylulose 5-phosphate (R01067, EC 2.2.1.1). Catalysed by transketolase: ABFK29_15415.
  D-Glyceraldehyde 3-phosphate + Sedoheptulose 7-phosphate <=> D-Xylulose 5-phosphate + D-Ribose 5-phosphate. Sedoheptulose 7-phosphate + D-Glyceraldehyde 3-phosphate <=> D-Ribose 5-phosphate + D-Xylulose 5-phosphate (R01641, EC 2.2.1.1). Catalysed by transketolase: ABFK29_15415.
  D-Ribose 5-phosphate <=> 5-Phospho-alpha-D-ribose 1-diphosphate. ATP + D-Ribose 5-phosphate <=> AMP + 5-Phospho-alpha-D-ribose 1-diphosphate (R01049, EC 2.7.6.1). Catalysed by ribose-phosphate pyrophosphokinase: ABFK29_04365.
  D-Ribose 5-phosphate <=> D-Ribulose 5-phosphate (R01056, EC 5.3.1.6). Catalysed by ribose 5-phosphate isomerase A: rpiA (ABFK29_08250).
  D-Glyceraldehyde 3-phosphate + Sedoheptulose 7-phosphate <=> D-Erythrose 4-phosphate + D-Fructose 6-phosphate. Sedoheptulose 7-phosphate + D-Glyceraldehyde 3-phosphate <=> D-Erythrose 4-phosphate + D-Fructose 6-phosphate (R08575, EC 2.2.1.2). Catalysed by transaldolase: fsa (ABFK29_18110).
  D-Fructose 6-phosphate <=> D-Fructose 1,6-bisphosphate. D-Fructose 1,6-bisphosphate + H2O <=> D-Fructose 6-phosphate + Orthophosphate (R00762, EC 3.1.3.11). Catalysed by fructose-1,6-bisphosphatase II / sedoheptulose-1,7-bisphosphatase: glpX (ABFK29_07065).
  2-Oxoadipate <=> Glutaryl-CoA. 2-Oxoadipate + CoA + NAD+ <=> Glutaryl-CoA + CO2 + NADH + H+ (R01933, EC 1.2.1.-). Catalysed by dihydrolipoyl dehydrogenase: lpdA; 2-oxoglutarate dehydrogenase E2 component (dihydrolipoamide succinyltransferase): odhB.
  Glutaryl-CoA <=> Crotonoyl-CoA. Glutaryl-CoA + Electron-transferring flavoprotein <=> Crotonoyl-CoA + Reduced electron-transferring flavoprotein + CO2 (R02488, EC 1.3.8.6). Catalysed by glutaryl-CoA dehydrogenase: ABFK29_23645.
  Indole <=> L-Tryptophan. L-Serine + Indole <=> L-Tryptophan + H2O (R00674, EC 4.2.1.20). Catalysed by tryptophan synthase alpha chain: trpA.
  S-Adenosyl-L-methionine <=> S-Adenosylmethioninamine. S-Adenosyl-L-methionine + H+ <=> S-Adenosylmethioninamine + CO2 (R00178, EC 4.1.1.50). Catalysed by S-adenosylmethionine decarboxylase: speD (ABFK29_10520).
  Agmatine <=> Putrescine. Agmatine + H2O <=> Putrescine + Urea (R01157, EC 3.5.3.11). Catalysed by agmatinase: ABFK29_08605.
  (S)-Malate <=> Fumarate. (S)-Malate <=> Fumarate + H2O (R01082, EC 4.2.1.2). Catalysed by fumarate hydratase, class II: fumC (ABFK29_11645).
  alpha-D-Glucose 6-phosphate <=> beta-D-Glucose 6-phosphate (R02739, EC 5.3.1.9). Catalysed by glucose-6-phosphate isomerase: pgi (ABFK29_12990); glucose-6-phosphate isomerase, archaeal: ABFK29_11735.
  beta-D-Glucose 6-phosphate <=> D-Glucono-1,5-lactone 6-phosphate. beta-D-Glucose 6-phosphate + NADP+ <=> D-Glucono-1,5-lactone 6-phosphate + NADPH + H+ (R02736, EC 1.1.1.363, 1.1.1.49). Catalysed by glucose-6-phosphate 1-dehydrogenase: zwf (ABFK29_13000).
  D-Glucono-1,5-lactone 6-phosphate <=> 6-Phospho-D-gluconate. D-Glucono-1,5-lactone 6-phosphate + H2O <=> 6-Phospho-D-gluconate (R02035, EC 3.1.1.31). Catalysed by 6-phosphogluconolactonase: pgl (ABFK29_12995).
  beta-D-Glucose 6-phosphate <=> D-Glucono-1,5-lactone 6-phosphate. beta-D-Glucose 6-phosphate + NAD+ <=> D-Glucono-1,5-lactone 6-phosphate + NADH + H+ (R10907, EC 1.1.1.363). Catalysed by glucose-6-phosphate 1-dehydrogenase: zwf.
  alpha-D-Glucose 6-phosphate <=> beta-D-Fructose 6-phosphate (R02740, EC 5.3.1.9). Catalysed by glucose-6-phosphate isomerase: pgi; glucose-6-phosphate isomerase, archaeal: ABFK29_11735.
  alpha-D-Glucose 6-phosphate <=> D-Fructose 6-phosphate (R13199, EC 5.3.1.9). Catalysed by glucose-6-phosphate isomerase: pgi; glucose-6-phosphate isomerase, archaeal: ABFK29_11735.
  D-Glucose 6-phosphate <=> D-Fructose 6-phosphate (R00771, EC 5.3.1.9). Catalysed by glucose-6-phosphate isomerase: pgi; glucose-6-phosphate isomerase, archaeal: ABFK29_11735.
  1D-myo-Inositol 3-phosphate <=> myo-Inositol. 1D-myo-Inositol 3-phosphate + H2O <=> myo-Inositol + Orthophosphate (R01187, EC 3.1.3.25). Catalysed by myo-inositol-1(or 4)-monophosphatase: ABFK29_17870.
  myo-Inositol <=> 2,4,6/3,5-Pentahydroxycyclohexanone. myo-Inositol + NAD+ <=> 2,4,6/3,5-Pentahydroxycyclohexanone + NADH + H+ (R01183, EC 1.1.1.18). Catalysed by myo-inositol 2-dehydrogenase / D-chiro-inositol 1-dehydrogenase: ABFK29_03015, iolG (ABFK29_08805).
  Starch <=> D-Glucose 1-phosphate. Starch + Orthophosphate <=> Amylose + D-Glucose 1-phosphate (R02111, EC 2.4.1.1). Catalysed by 4-alpha-glucanotransferase: malQ (ABFK29_02965).
  L-Homoserine <=> O-Succinyl-L-homoserine. Succinyl-CoA + L-Homoserine <=> CoA + O-Succinyl-L-homoserine (R01777, EC 2.3.1.46). Catalysed by homoserine O-acetyltransferase/O-succinyltransferase: ABFK29_23170; homoserine O-succinyltransferase/O-acetyltransferase: metA (ABFK29_10580).
  Succinate <=> Succinyl-CoA. ATP + Succinate + CoA <=> ADP + Orthophosphate + Succinyl-CoA (R00405, EC 6.2.1.5). Catalysed by succinyl-CoA synthetase alpha subunit: sucD (ABFK29_17320); succinyl-CoA synthetase beta subunit: sucC (ABFK29_17310).
  Succinate <=> Fumarate. Quinone + Succinate <=> Hydroquinone + Fumarate (R02164, EC 1.3.5.1). Catalysed by succinate dehydrogenase flavoprotein subunit: sdhA (ABFK29_17250); succinate dehydrogenase iron-sulfur subunit: ABFK29_17235; succinate dehydrogenase cytochrome b subunit: sdhC (ABFK29_17260); succinate dehydrogenase membrane anchor subunit: sdhD (ABFK29_17255).
  L-Threonine <=> 2-Oxobutanoate. L-Threonine <=> 2-Oxobutanoate + Ammonia (R00996, EC 4.3.1.19). Catalysed by threonine dehydratase: ABFK29_00305.
  Fe-coproporphyrin III <=> Coproporphyrin III. Fe-coproporphyrin III + 2 H+ <=> Coproporphyrin III + Fe2+ (R11329, EC 4.99.1.9). Catalysed by protoporphyrin/coproporphyrin ferrochelatase: hemH.
  Aminofructose 6-phosphate <=> Iminoerythrose 4-phosphate. Aminofructose 6-phosphate + D-Ribose 5-phosphate <=> Iminoerythrose 4-phosphate + Sedoheptulose 7-phosphate (R06590, EC 2.2.1.1). Catalysed by transketolase: ABFK29_15415.
  IMP <=> 1-(5'-Phosphoribosyl)-5-formamido-4-imidazolecarboxamide. IMP + H2O <=> 1-(5'-Phosphoribosyl)-5-formamido-4-imidazolecarboxamide (R01127, EC 3.5.4.10). Catalysed by phosphoribosylaminoimidazolecarboxamide formyltransferase / IMP cyclohydrolase: purH (ABFK29_17825).
  IMP <=> Xanthosine 5'-phosphate. IMP + NAD+ + H2O <=> Xanthosine 5'-phosphate + NADH + H+ (R01130, EC 1.1.1.205). Catalysed by IMP dehydrogenase: guaB (ABFK29_11095).
  Xanthosine 5'-phosphate <=> Xanthine. Xanthosine 5'-phosphate + Diphosphate <=> Xanthine + 5-Phospho-alpha-D-ribose 1-diphosphate (R02142, EC 2.4.2.22, 2.4.2.8). Catalysed by hypoxanthine phosphoribosyltransferase: hpt (ABFK29_12800); xanthine phosphoribosyltransferase: gpt (ABFK29_12450).
  Xanthosine 5'-phosphate <=> Xanthosine. Xanthosine 5'-phosphate + H2O <=> Xanthosine + Orthophosphate (R02719, EC 3.1.3.5). Catalysed by 5'/3'-nucleotidase: surE (ABFK29_13925).
  Xanthosine <=> Xanthine. Xanthosine + Orthophosphate <=> Xanthine + alpha-D-Ribose 1-phosphate (R02297, EC 2.4.2.1). Catalysed by purine-nucleoside phosphorylase: deoD (ABFK29_17200).
  L-Asparagine <=> L-Aspartate. L-Asparagine + H2O <=> L-Aspartate + Ammonia (R00485, EC 3.5.1.1). Catalysed by L-asparaginase / beta-aspartyl-peptidase: ABFK29_23465.
  Sulfate <=> Adenylyl sulfate. ATP + Sulfate <=> Diphosphate + Adenylyl sulfate (R00529, EC 2.7.7.4). Catalysed by sulfate adenylyltransferase: ABFK29_20400.
  Ethanol <=> Acetaldehyde. Ethanol + NAD+ <=> Acetaldehyde + NADH + H+ (R00754, EC 1.1.1.1). Catalysed by alcohol dehydrogenase: ABFK29_00775.
  5-Phosphoribosylamine <=> 5-Phospho-alpha-D-ribose 1-diphosphate. 5-Phosphoribosylamine + Diphosphate + L-Glutamate <=> L-Glutamine + 5-Phospho-alpha-D-ribose 1-diphosphate + H2O (R01072, EC 2.4.2.14). Catalysed by amidophosphoribosyltransferase: purF (ABFK29_13895).
  L-Leucine <=> 4-Methyl-2-oxopentanoate. L-Leucine + 2-Oxoglutarate <=> 4-Methyl-2-oxopentanoate + L-Glutamate (R01090, EC 2.6.1.42). Catalysed by branched-chain amino acid aminotransferase: ABFK29_17510.
  Butanoyl-CoA <=> Crotonoyl-CoA. Butanoyl-CoA + FAD <=> FADH2 + Crotonoyl-CoA (R01175, EC 1.3.8.7). Catalysed by acyl-CoA dehydrogenase: ABFK29_14590.
  Apo-[acyl-carrier protein] <=> Acyl-carrier protein. CoA + Apo-[acyl-carrier protein] <=> Adenosine 3',5'-bisphosphate + Acyl-carrier protein (R01625, EC 2.7.8.7). Catalysed by holo-[acyl-carrier protein] synthase: acpS (ABFK29_05460).
  (S)-2-Methylbutanoyl-CoA <=> 2-Methylbut-2-enoyl-CoA. (S)-2-Methylbutanoyl-CoA + Acceptor <=> 2-Methylbut-2-enoyl-CoA + Reduced acceptor (R03172, EC 1.3.8.7). Catalysed by acyl-CoA dehydrogenase: ABFK29_14590.
  5-Phosphoribosylamine <=> 5'-Phosphoribosylglycinamide. ATP + 5-Phosphoribosylamine + Glycine <=> ADP + Orthophosphate + 5'-Phosphoribosylglycinamide (R04144, EC 6.3.4.13). Catalysed by phosphoribosylamine---glycine ligase: purD (ABFK29_07890).
  5'-Phosphoribosylglycinamide <=> 5'-Phosphoribosyl-N-formylglycinamide. 10-Formyltetrahydrofolate + 5'-Phosphoribosylglycinamide <=> Tetrahydrofolate + 5'-Phosphoribosyl-N-formylglycinamide (R04325, EC 2.1.2.2). Catalysed by phosphoribosylglycinamide formyltransferase 1: purN (ABFK29_12485).
  5'-Phosphoribosyl-N-formylglycinamide <=> 2-(Formamido)-N1-(5'-phosphoribosyl)acetamidine. ATP + 5'-Phosphoribosyl-N-formylglycinamide + L-Glutamine + H2O <=> ADP + Orthophosphate + 2-(Formamido)-N1-(5'-phosphoribosyl)acetamidine + L-Glutamate (R04463, EC 6.3.5.3). Catalysed by phosphoribosylformylglycinamidine synthase subunit PurS: purS (ABFK29_12655); phosphoribosylformylglycinamidine synthase subunit PurQ / glutaminase: purQ; phosphoribosylformylglycinamidine synthase subunit PurL: purL (ABFK29_13625).
  2-(Formamido)-N1-(5'-phosphoribosyl)acetamidine <=> Aminoimidazole ribotide. ATP + 2-(Formamido)-N1-(5'-phosphoribosyl)acetamidine <=> ADP + Orthophosphate + Aminoimidazole ribotide (R04208, EC 6.3.3.1). Catalysed by phosphoribosylformylglycinamidine cyclo-ligase: purM (ABFK29_12490).
  5-Carboxyamino-1-(5-phospho-D-ribosyl)imidazole <=> 1-(5-Phospho-D-ribosyl)-5-amino-4-imidazolecarboxylate (R07405, EC 5.4.99.18). Catalysed by 5-(carboxyamino)imidazole ribonucleotide mutase: purE (ABFK29_20435).
  1-(5-Phospho-D-ribosyl)-5-amino-4-imidazolecarboxylate <=> 1-(5'-Phosphoribosyl)-5-amino-4-(N-succinocarboxamide)-imidazole. ATP + 1-(5-Phospho-D-ribosyl)-5-amino-4-imidazolecarboxylate + L-Aspartate <=> ADP + Orthophosphate + 1-(5'-Phosphoribosyl)-5-amino-4-(N-succinocarboxamide)-imidazole (R04591, EC 6.3.2.6). Catalysed by phosphoribosylaminoimidazole-succinocarboxamide synthase: purC (ABFK29_12665).
  1-(5'-Phosphoribosyl)-5-amino-4-(N-succinocarboxamide)-imidazole <=> 1-(5'-Phosphoribosyl)-5-amino-4-imidazolecarboxamide. 1-(5'-Phosphoribosyl)-5-amino-4-(N-succinocarboxamide)-imidazole <=> Fumarate + 1-(5'-Phosphoribosyl)-5-amino-4-imidazolecarboxamide (R04559, EC 4.3.2.2). Catalysed by adenylosuccinate lyase: purB (ABFK29_09565).
  1-(5'-Phosphoribosyl)-5-amino-4-imidazolecarboxamide <=> 1-(5'-Phosphoribosyl)-5-formamido-4-imidazolecarboxamide. 10-Formyltetrahydrofolate + 1-(5'-Phosphoribosyl)-5-amino-4-imidazolecarboxamide <=> Tetrahydrofolate + 1-(5'-Phosphoribosyl)-5-formamido-4-imidazolecarboxamide (R04560, EC 2.1.2.3). Catalysed by phosphoribosylaminoimidazolecarboxamide formyltransferase / IMP cyclohydrolase: purH.
  2-Octaprenyl-6-methoxy-1,4-benzoquinone <=> 2-Octaprenyl-3-methyl-6-methoxy-1,4-benzoquinone. 2-Octaprenyl-6-methoxy-1,4-benzoquinone + S-Adenosyl-L-methionine <=> 2-Octaprenyl-3-methyl-6-methoxy-1,4-benzoquinone + S-Adenosyl-L-homocysteine (R04990). Catalysed by demethylmenaquinone methyltransferase / 2-methoxy-6-polyprenyl-1,4-benzoquinol methylase: ubiE.
  2-Octaprenyl-3-methyl-5-hydroxy-6-methoxy-1,4-benzoquinone <=> Ubiquinone-8. 2-Octaprenyl-3-methyl-5-hydroxy-6-methoxy-1,4-benzoquinone + S-Adenosyl-L-methionine <=> Ubiquinone-8 + S-Adenosyl-L-homocysteine (R05614, EC 2.1.1.64). Catalysed by 2-polyprenyl-6-hydroxyphenyl methylase / 3-demethylubiquinone-9 3-methyltransferase: ubiG.
  UDP-glucose <=> D-Glucose 1-phosphate. UTP + D-Glucose 1-phosphate <=> Diphosphate + UDP-glucose (R00289, EC 2.7.7.9). Catalysed by UTP--glucose-1-phosphate uridylyltransferase: galU (ABFK29_02855).
  Sucrose <=> D-Fructose. Sucrose + H2O <=> D-Fructose + D-Glucose (R00801, EC 3.2.1.20). Catalysed by alpha-glucosidase: ABFK29_13515.
  Enzyme N6-(dihydrolipoyl)lysine + NAD+ <=> Enzyme N6-(lipoyl)lysine + NADH + H+ (R07618, EC 1.8.1.4). Catalysed by dihydrolipoyl dehydrogenase: lpdA.

## Other genes on the map
  plsX (ABFK29_10845): phosphate acyltransferase [K03621; EC 2.3.1.274]

## Modules complete in this genome
  Valine/isoleucine biosynthesis, pyruvate => valine / 2-oxobutanoate => isoleucine (M00019)
  Cysteine biosynthesis, serine => cysteine (M00021)
  Shikimate pathway, phosphoenolpyruvate + erythrose-4P => chorismate (M00022)
  Tryptophan biosynthesis, chorismate => tryptophan (M00023)
  Leucine biosynthesis, 2-oxoisovalerate => 2-oxoisocaproate (M00432)
  dTDP-L-Rha biosynthesis, Glc-1P => dTDP-L-Rha (M00793)
